A KEGG organism pathway
Organism: Formosa sp. Hel1_33_131 (Prokaryotes > Bacteria > Bacteroidota > Formosa)
Derived from the reference map by orthology, which does not show that the pathway is active here.

[Reaction sequence 1]
(1) Acetyl-[acyl-carrier protein] + Malonyl-[acyl-carrier protein] => Acetoacetyl-[acp]. Acetyl-[acyl-carrier protein] + Malonyl-[acyl-carrier protein] <=> Acetoacetyl-[acp] + CO2 + Acyl-carrier protein (R04355, EC 2.3.1.179). Catalysed by 3-oxoacyl-[acyl-carrier-protein] synthase II: FORMB_11810.
(2) Acetoacetyl-[acp] => (3R)-3-Hydroxybutanoyl-[acyl-carrier protein]. (3R)-3-Hydroxybutanoyl-[acyl-carrier protein] + NADP+ <=> Acetoacetyl-[acp] + NADPH + H+ (R04533, EC 1.1.1.100). Catalysed by 3-oxoacyl-[acyl-carrier protein] reductase: FORMB_05930, FORMB_24570, FORMB_26160.
(3) (3R)-3-Hydroxybutanoyl-[acyl-carrier protein] => But-2-enoyl-[acyl-carrier protein]. (3R)-3-Hydroxybutanoyl-[acyl-carrier protein] <=> But-2-enoyl-[acyl-carrier protein] + H2O (R04428, EC 4.2.1.59). Catalysed by UDP-3-O-[3-hydroxymyristoyl] N-acetylglucosamine deacetylase / 3-hydroxyacyl-[acyl-carrier-protein] dehydratase: FORMB_00280.
(4) But-2-enoyl-[acyl-carrier protein] => Butyryl-[acp]. Butyryl-[acp] + NAD+ <=> But-2-enoyl-[acyl-carrier protein] + NADH + H+ (R04429, EC 1.3.1.9). Catalysed by enoyl-[acyl-carrier protein] reductase I: FORMB_21620; enoyl-[acyl-carrier protein] reductase II: FORMB_01960. Alternatively: Butyryl-[acp] + NADP+ <=> But-2-enoyl-[acyl-carrier protein] + NADPH + H+ (R04430, EC 1.3.1.10). Catalysed by enoyl-[acyl-carrier protein] reductase I: FORMB_21620.
(5) Butyryl-[acp] + Malonyl-[acyl-carrier protein] => 3-Oxohexanoyl-[acp]. Butyryl-[acp] + Malonyl-[acyl-carrier protein] <=> 3-Oxohexanoyl-[acp] + CO2 + Acyl-carrier protein (R04952, EC 2.3.1.179). Catalysed by 3-oxoacyl-[acyl-carrier-protein] synthase II: FORMB_11810.
(6) 3-Oxohexanoyl-[acp] => (3R)-3-Hydroxyhexanoyl-[acyl-carrier protein]. (3R)-3-Hydroxyhexanoyl-[acyl-carrier protein] + NADP+ <=> 3-Oxohexanoyl-[acp] + NADPH + H+ (R04953, EC 1.1.1.100). Catalysed by 3-oxoacyl-[acyl-carrier protein] reductase: FORMB_05930, FORMB_24570, FORMB_26160.
(7) (3R)-3-Hydroxyhexanoyl-[acyl-carrier protein] => trans-Hex-2-enoyl-[acp]. (3R)-3-Hydroxyhexanoyl-[acyl-carrier protein] <=> trans-Hex-2-enoyl-[acp] + H2O (R04954, EC 4.2.1.59). Catalysed by UDP-3-O-[3-hydroxymyristoyl] N-acetylglucosamine deacetylase / 3-hydroxyacyl-[acyl-carrier-protein] dehydratase: FORMB_00280.
(8) trans-Hex-2-enoyl-[acp] => Hexanoyl-[acp]. Hexanoyl-[acp] + NAD+ <=> trans-Hex-2-enoyl-[acp] + NADH + H+ (R04955, EC 1.3.1.9). Catalysed by enoyl-[acyl-carrier protein] reductase I: FORMB_21620; enoyl-[acyl-carrier protein] reductase II: FORMB_01960. Alternatively: Hexanoyl-[acp] + NADP+ <=> trans-Hex-2-enoyl-[acp] + NADPH + H+ (R04956, EC 1.3.1.10). Catalysed by enoyl-[acyl-carrier protein] reductase I: FORMB_21620.
(9) Hexanoyl-[acp] + Malonyl-[acyl-carrier protein] => 3-Oxooctanoyl-[acp]. Hexanoyl-[acp] + Malonyl-[acyl-carrier protein] <=> 3-Oxooctanoyl-[acp] + CO2 + Acyl-carrier protein (R04957, EC 2.3.1.179). Catalysed by 3-oxoacyl-[acyl-carrier-protein] synthase II: FORMB_11810.
(10) 3-Oxooctanoyl-[acp] => (3R)-3-Hydroxyoctanoyl-[acyl-carrier protein]. (3R)-3-Hydroxyoctanoyl-[acyl-carrier protein] + NADP+ <=> 3-Oxooctanoyl-[acp] + NADPH + H+ (R04536, EC 1.1.1.100). Catalysed by 3-oxoacyl-[acyl-carrier protein] reductase: FORMB_05930, FORMB_24570, FORMB_26160.
(11) (3R)-3-Hydroxyoctanoyl-[acyl-carrier protein] => trans-Oct-2-enoyl-[acp]. (3R)-3-Hydroxyoctanoyl-[acyl-carrier protein] <=> trans-Oct-2-enoyl-[acp] + H2O (R04537, EC 4.2.1.59). Catalysed by UDP-3-O-[3-hydroxymyristoyl] N-acetylglucosamine deacetylase / 3-hydroxyacyl-[acyl-carrier-protein] dehydratase: FORMB_00280.
(12) trans-Oct-2-enoyl-[acp] => Octanoyl-[acp]. Octanoyl-[acp] + NAD+ <=> trans-Oct-2-enoyl-[acp] + NADH + H+ (R04958, EC 1.3.1.9). Catalysed by enoyl-[acyl-carrier protein] reductase I: FORMB_21620; enoyl-[acyl-carrier protein] reductase II: FORMB_01960. Alternatively: Octanoyl-[acp] + NADP+ <=> trans-Oct-2-enoyl-[acp] + NADPH + H+ (R04959, EC 1.3.1.10). Catalysed by enoyl-[acyl-carrier protein] reductase I: FORMB_21620.
(13) Octanoyl-[acp] + Malonyl-[acyl-carrier protein] => 3-Oxodecanoyl-[acp]. Octanoyl-[acp] + Malonyl-[acyl-carrier protein] <=> 3-Oxodecanoyl-[acp] + CO2 + Acyl-carrier protein (R04960, EC 2.3.1.179). Catalysed by 3-oxoacyl-[acyl-carrier-protein] synthase II: FORMB_11810.
(14) 3-Oxodecanoyl-[acp] => (3R)-3-Hydroxydecanoyl-[acyl-carrier protein]. (3R)-3-Hydroxydecanoyl-[acyl-carrier protein] + NADP+ <=> 3-Oxodecanoyl-[acp] + NADPH (R04534, EC 1.1.1.100). Catalysed by 3-oxoacyl-[acyl-carrier protein] reductase: FORMB_05930, FORMB_24570, FORMB_26160.
(15) (3R)-3-Hydroxydecanoyl-[acyl-carrier protein] => trans-Dec-2-enoyl-[acp]. (3R)-3-Hydroxydecanoyl-[acyl-carrier protein] <=> trans-Dec-2-enoyl-[acp] + H2O (R04535, EC 4.2.1.59). Catalysed by UDP-3-O-[3-hydroxymyristoyl] N-acetylglucosamine deacetylase / 3-hydroxyacyl-[acyl-carrier-protein] dehydratase: FORMB_00280.
(16) trans-Dec-2-enoyl-[acp] => Decanoyl-[acp]. Decanoyl-[acp] + NAD+ <=> trans-Dec-2-enoyl-[acp] + NADH + H+ (R04961, EC 1.3.1.9). Catalysed by enoyl-[acyl-carrier protein] reductase I: FORMB_21620; enoyl-[acyl-carrier protein] reductase II: FORMB_01960. Alternatively: Decanoyl-[acp] + NADP+ <=> trans-Dec-2-enoyl-[acp] + NADPH + H+ (R04962, EC 1.3.1.10). Catalysed by enoyl-[acyl-carrier protein] reductase I: FORMB_21620.
(17) Decanoyl-[acp] + Malonyl-[acyl-carrier protein] => 3-Oxododecanoyl-[acp]. Decanoyl-[acp] + Malonyl-[acyl-carrier protein] <=> 3-Oxododecanoyl-[acp] + CO2 + Acyl-carrier protein (R04963, EC 2.3.1.179). Catalysed by 3-oxoacyl-[acyl-carrier-protein] synthase II: FORMB_11810.
(18) 3-Oxododecanoyl-[acp] => (3R)-3-Hydroxydodecanoyl-[acyl-carrier protein]. (3R)-3-Hydroxydodecanoyl-[acyl-carrier protein] + NADP+ <=> 3-Oxododecanoyl-[acp] + NADPH + H+ (R04964, EC 1.1.1.100). Catalysed by 3-oxoacyl-[acyl-carrier protein] reductase: FORMB_05930, FORMB_24570, FORMB_26160.
(19) (3R)-3-Hydroxydodecanoyl-[acyl-carrier protein] => trans-Dodec-2-enoyl-[acp]. (3R)-3-Hydroxydodecanoyl-[acyl-carrier protein] <=> trans-Dodec-2-enoyl-[acp] + H2O (R04965, EC 4.2.1.59). Catalysed by UDP-3-O-[3-hydroxymyristoyl] N-acetylglucosamine deacetylase / 3-hydroxyacyl-[acyl-carrier-protein] dehydratase: FORMB_00280.
(20) trans-Dodec-2-enoyl-[acp] => Dodecanoyl-[acyl-carrier protein]. Dodecanoyl-[acyl-carrier protein] + NAD+ <=> trans-Dodec-2-enoyl-[acp] + NADH + H+ (R04724, EC 1.3.1.9). Catalysed by enoyl-[acyl-carrier protein] reductase I: FORMB_21620; enoyl-[acyl-carrier protein] reductase II: FORMB_01960. Alternatively: Dodecanoyl-[acyl-carrier protein] + NADP+ <=> trans-Dodec-2-enoyl-[acp] + NADPH + H+ (R04725, EC 1.3.1.10). Catalysed by enoyl-[acyl-carrier protein] reductase I: FORMB_21620.
(21) Dodecanoyl-[acyl-carrier protein] + Malonyl-[acyl-carrier protein] => 3-Oxotetradecanoyl-[acp]. Dodecanoyl-[acyl-carrier protein] + Malonyl-[acyl-carrier protein] <=> 3-Oxotetradecanoyl-[acp] + CO2 + Acyl-carrier protein (R04726, EC 2.3.1.179). Catalysed by 3-oxoacyl-[acyl-carrier-protein] synthase II: FORMB_11810.
(22) 3-Oxotetradecanoyl-[acp] => (3R)-3-Hydroxytetradecanoyl-[acyl-carrier protein]. (3R)-3-Hydroxytetradecanoyl-[acyl-carrier protein] + NADP+ <=> 3-Oxotetradecanoyl-[acp] + NADPH + H+ (R04566, EC 1.1.1.100). Catalysed by 3-oxoacyl-[acyl-carrier protein] reductase: FORMB_05930, FORMB_24570, FORMB_26160.
(23) (3R)-3-Hydroxytetradecanoyl-[acyl-carrier protein] => trans-Tetradec-2-enoyl-[acp]. (3R)-3-Hydroxytetradecanoyl-[acyl-carrier protein] <=> trans-Tetradec-2-enoyl-[acp] + H2O (R04568, EC 4.2.1.59). Catalysed by UDP-3-O-[3-hydroxymyristoyl] N-acetylglucosamine deacetylase / 3-hydroxyacyl-[acyl-carrier-protein] dehydratase: FORMB_00280.
(24) trans-Tetradec-2-enoyl-[acp] => Tetradecanoyl-[acp]. Tetradecanoyl-[acp] + NAD+ <=> trans-Tetradec-2-enoyl-[acp] + NADH + H+ (R04966, EC 1.3.1.9). Catalysed by enoyl-[acyl-carrier protein] reductase I: FORMB_21620; enoyl-[acyl-carrier protein] reductase II: FORMB_01960. Alternatively: Tetradecanoyl-[acp] + NADP+ <=> trans-Tetradec-2-enoyl-[acp] + NADPH + H+ (R04967, EC 1.3.1.10). Catalysed by enoyl-[acyl-carrier protein] reductase I: FORMB_21620.
(25) Tetradecanoyl-[acp] + Malonyl-[acyl-carrier protein] => 3-Oxohexadecanoyl-[acp]. Tetradecanoyl-[acp] + Malonyl-[acyl-carrier protein] <=> 3-Oxohexadecanoyl-[acp] + CO2 + Acyl-carrier protein (R04968, EC 2.3.1.179). Catalysed by 3-oxoacyl-[acyl-carrier-protein] synthase II: FORMB_11810.
(26) 3-Oxohexadecanoyl-[acp] => (3R)-3-Hydroxypalmitoyl-[acyl-carrier protein]. (3R)-3-Hydroxypalmitoyl-[acyl-carrier protein] + NADP+ <=> 3-Oxohexadecanoyl-[acp] + NADPH + H+ (R04543, EC 1.1.1.100). Catalysed by 3-oxoacyl-[acyl-carrier protein] reductase: FORMB_05930, FORMB_24570, FORMB_26160.
(27) (3R)-3-Hydroxypalmitoyl-[acyl-carrier protein] => trans-Hexadec-2-enoyl-[acp]. (3R)-3-Hydroxypalmitoyl-[acyl-carrier protein] <=> trans-Hexadec-2-enoyl-[acp] + H2O (R04544, EC 4.2.1.59). Catalysed by UDP-3-O-[3-hydroxymyristoyl] N-acetylglucosamine deacetylase / 3-hydroxyacyl-[acyl-carrier-protein] dehydratase: FORMB_00280.
(28) trans-Hexadec-2-enoyl-[acp] => Hexadecanoyl-[acp]. Hexadecanoyl-[acp] + NAD+ <=> trans-Hexadec-2-enoyl-[acp] + NADH + H+ (R04969, EC 1.3.1.9). Catalysed by enoyl-[acyl-carrier protein] reductase I: FORMB_21620; enoyl-[acyl-carrier protein] reductase II: FORMB_01960. Alternatively: Hexadecanoyl-[acp] + NADP+ <=> trans-Hexadec-2-enoyl-[acp] + NADPH + H+ (R04970, EC 1.3.1.10). Catalysed by enoyl-[acyl-carrier protein] reductase I: FORMB_21620.

[Reaction sequence 2 (genes listed for only part of it)]
(1) Acetyl-CoA => Malonyl-CoA. ATP + Acetyl-CoA + HCO3- <=> ADP + Orthophosphate + Malonyl-CoA (R00742, EC 6.4.1.2). Catalysed by acetyl-CoA carboxylase, biotin carboxylase subunit: FORMB_10570; acetyl-CoA carboxylase carboxyl transferase subunit alpha: FORMB_04550; acetyl-CoA carboxylase carboxyl transferase subunit beta: FORMB_06370; acetyl-CoA carboxylase biotin carboxyl carrier protein: FORMB_10580.
(2) Malonyl-CoA => Malonyl-[acyl-carrier protein]. Malonyl-CoA + Acyl-carrier protein <=> CoA + Malonyl-[acyl-carrier protein] (R01626, EC 2.3.1.39). Catalysed by [acyl-carrier-protein] S-malonyltransferase: FORMB_10000.
(3) From the substrate of step 1: Acetyl-CoA => Acetyl-[acyl-carrier protein]. Reaction R01624. No gene is listed for this step.
(4) Acetyl-[acyl-carrier protein] + Malonyl-[acyl-carrier protein] => Acetoacetyl-[acp]. Reaction R04355 (FORMB_11810), as in step 1 of reaction sequence 1.
Alternative to steps 3-4: Acetyl-CoA + Malonyl-[acyl-carrier protein] => Acetoacetyl-[acp]. Acetyl-CoA + Malonyl-[acyl-carrier protein] <=> Acetoacetyl-[acp] + CoA + CO2 (R10707, EC 2.3.1.180). Catalysed by 3-oxoacyl-[acyl-carrier-protein] synthase III: FORMB_03820, FORMB_07660, FORMB_10590.

[Further reactions]
(S)-3-Hydroxyhexadecanoyl-CoA <=> 3-Oxopalmitoyl-CoA. (S)-3-Hydroxyhexadecanoyl-CoA + NAD+ <=> 3-Oxopalmitoyl-CoA + NADH + H+ (R04737, EC 1.1.1.35). Catalysed by 3-hydroxyacyl-CoA dehydrogenase: FORMB_23690.
3-Oxopalmitoyl-CoA <=> Tetradecanoyl-CoA + Acetyl-CoA. Tetradecanoyl-CoA + Acetyl-CoA <=> CoA + 3-Oxopalmitoyl-CoA (R03991, EC 2.3.1.16). Catalysed by acetyl-CoA acyltransferase: FORMB_23670.
(S)-3-Hydroxytetradecanoyl-CoA <=> 3-Oxotetradecanoyl-CoA. (S)-3-Hydroxytetradecanoyl-CoA + NAD+ <=> 3-Oxotetradecanoyl-CoA + NADH (R04739, EC 1.1.1.35). Catalysed by 3-hydroxyacyl-CoA dehydrogenase: FORMB_23690.
3-Oxotetradecanoyl-CoA <=> Lauroyl-CoA + Acetyl-CoA. Lauroyl-CoA + Acetyl-CoA <=> CoA + 3-Oxotetradecanoyl-CoA (R03858, EC 2.3.1.16). Catalysed by acetyl-CoA acyltransferase: FORMB_23670.
(S)-3-Hydroxydodecanoyl-CoA <=> 3-Oxododecanoyl-CoA. (S)-3-Hydroxydodecanoyl-CoA + NAD+ <=> 3-Oxododecanoyl-CoA + NADH + H+ (R04741, EC 1.1.1.35). Catalysed by 3-hydroxyacyl-CoA dehydrogenase: FORMB_23690.
3-Oxododecanoyl-CoA <=> Decanoyl-CoA + Acetyl-CoA. Decanoyl-CoA + Acetyl-CoA <=> CoA + 3-Oxododecanoyl-CoA (R04742, EC 2.3.1.16). Catalysed by acetyl-CoA acyltransferase: FORMB_23670.
(S)-Hydroxydecanoyl-CoA <=> 3-Oxodecanoyl-CoA. (S)-Hydroxydecanoyl-CoA + NAD+ <=> 3-Oxodecanoyl-CoA + NADH + H+ (R04743, EC 1.1.1.35). Catalysed by 3-hydroxyacyl-CoA dehydrogenase: FORMB_23690.
3-Oxodecanoyl-CoA <=> Octanoyl-CoA + Acetyl-CoA. Octanoyl-CoA + Acetyl-CoA <=> CoA + 3-Oxodecanoyl-CoA (R03778, EC 2.3.1.16). Catalysed by acetyl-CoA acyltransferase: FORMB_23670.
(S)-3-Hydroxyoctanoyl-CoA <=> 3-Oxooctanoyl-CoA. (S)-3-Hydroxyoctanoyl-CoA + NAD+ <=> 3-Oxooctanoyl-CoA + NADH + H+ (R04745, EC 1.1.1.35). Catalysed by 3-hydroxyacyl-CoA dehydrogenase: FORMB_23690.
3-Oxooctanoyl-CoA <=> Hexanoyl-CoA + Acetyl-CoA. Hexanoyl-CoA + Acetyl-CoA <=> CoA + 3-Oxooctanoyl-CoA (R04747, EC 2.3.1.16). Catalysed by acetyl-CoA acyltransferase: FORMB_23670.
(S)-Hydroxyhexanoyl-CoA <=> 3-Oxohexanoyl-CoA. (S)-Hydroxyhexanoyl-CoA + NAD+ <=> 3-Oxohexanoyl-CoA + NADH + H+ (R04748, EC 1.1.1.35). Catalysed by 3-hydroxyacyl-CoA dehydrogenase: FORMB_23690.
3-Oxohexanoyl-CoA <=> Butanoyl-CoA + Acetyl-CoA. Acetyl-CoA + Butanoyl-CoA <=> CoA + 3-Oxohexanoyl-CoA (R01177, EC 2.3.1.16, 2.3.1.9). Catalysed by acetyl-CoA C-acetyltransferase: FORMB_21960; acetyl-CoA acyltransferase: FORMB_23670.
(S)-3-Hydroxybutanoyl-CoA <=> Acetoacetyl-CoA. (S)-3-Hydroxybutanoyl-CoA + NAD+ <=> Acetoacetyl-CoA + NADH + H+ (R01975, EC 1.1.1.35). Catalysed by 3-hydroxyacyl-CoA dehydrogenase: FORMB_23690.
Acetoacetyl-CoA <=> Acetyl-CoA. 2 Acetyl-CoA <=> CoA + Acetoacetyl-CoA (R00238, EC 2.3.1.16, 2.3.1.9). Catalysed by acetyl-CoA C-acetyltransferase: FORMB_21960; acetyl-CoA acyltransferase: FORMB_23670.
Hexadecanoic acid => Palmitoyl-CoA. ATP + Hexadecanoic acid + CoA <=> AMP + Palmitoyl-CoA + Diphosphate (R01280, EC 6.2.1.3). Catalysed by long-chain-fatty-acid---CoA ligase: FORMB_23730.
Hexadecanoyl-[acp] => 3-Oxostearoyl-[acp]. Hexadecanoyl-[acp] + Malonyl-[acyl-carrier protein] <=> 3-Oxostearoyl-[acp] + Acyl-carrier protein + CO2 (R07762, EC 2.3.1.179). Catalysed by 3-oxoacyl-[acyl-carrier-protein] synthase II: FORMB_11810.
3-Oxostearoyl-[acp] => (3R)-3-Hydroxyoctadecanoyl-[acyl-carrier protein]. 3-Oxostearoyl-[acp] + NADPH + H+ <=> (3R)-3-Hydroxyoctadecanoyl-[acyl-carrier protein] + NADP+ (R07763, EC 1.1.1.100). Catalysed by 3-oxoacyl-[acyl-carrier protein] reductase: FORMB_05930, FORMB_24570, FORMB_26160.
(2E)-Octadecenoyl-[acp] => Octadecanoyl-[acyl-carrier protein]. (2E)-Octadecenoyl-[acp] + NADH + H+ <=> Octadecanoyl-[acyl-carrier protein] + NAD+ (R07765, EC 1.3.1.9). Catalysed by enoyl-[acyl-carrier protein] reductase I: FORMB_21620; enoyl-[acyl-carrier protein] reductase II: FORMB_01960.

Name of this pathway: Fatty acid metabolism - Formosa sp. Hel1_33_131
KEGG pathway for01212
Class: Pathway map

[Modules complete in this genome]
beta-Oxidation, acyl-CoA synthesis (M00086)
Fatty acid biosynthesis, initiation (M00082)
Fatty acid biosynthesis, elongation (M00083)
